AGORA2 Helicobacter pylori P12: Citric acid cycle
Organism: Helicobacter pylori P12
12 reactions and 11 genes.
Reactions are grouped by the subsystem they have in other AGORA2 strains.

- Citrate ⇌ cis-Aconitate + H2O in the cytoplasm. aconitase (half-reaction A, Citrate hydro-lyase) (EC 4.2.1.3), encoded by HPP12_RS03990.
- cis-Aconitate + H2O ⇌ Isocitrate in the cytoplasm. aconitase (half-reaction B, Isocitrate hydro-lyase) (EC 4.2.1.3), encoded by HPP12_RS03990.
- Isocitrate + NADP+ → 2-Oxoglutarate + CO2 + NADPH in the cytoplasm. Isocitrate Dehydrogenase (NADP) (EC 1.1.1.42), encoded by 570508.6.26_7.peg.
- Citrate + CoA + H+ ⇌ Acetyl-CoA + H2O + Oxaloacetate in the cytoplasm. Oxaloacetate synthase, reversible (EC 2.3.3.1, 2.3.3.3, 4.1.3.7), encoded by 570508.6.25.peg.
- FAD + L-malate ⇌ FADH2 + Oxaloacetate in the cytoplasm. (S)-Malate:FAD oxidoreductase (EC 1.1.5.4), encoded by WP_000061455.1 or HPP12_RS00465.
- ITP(3-) + Oxaloacetate → CO2 + IDP(3-) + Phosphoenolpyruvate in the cytoplasm. ITP oxaloacetate carboxy lyase adding ITP phosphoenolpyruvate forming, irreversible, encoded by HPP12_RS04310.
- FADH2 + Ubiquinone-8 ⇌ FAD + Ubiquinol-8 in the cytoplasm. succinate dehyrdogenase (EC 1.3.99.1), encoded by HPP12_RS00990 and HPP12_RS00995.
- Fumarate + Menaquinol 8 → Menaquinone 8 + Succinate in the cytoplasm. fumarate reductase (EC 1.3.99.1), encoded by 570508.6.206_25.peg.
- FAD + Succinate ⇌ FADH2 + Fumarate in the cytoplasm. succinate dehydrogenase (EC 1.3.5.2), encoded by (unknown gene and HPP12_RS00995 and HPP12_RS00990) or WP_000705956.1.
- 2-Demethylmenaquinol 8 + Fumarate → 2-Demethylmenaquinone 8 + Succinate in the cytoplasm. fumarate reductase (EC 1.3.99.1), encoded by 570508.6.206_25.peg.
- Fumarate + Ubiquinol-8 → Ubiquinone-8 + Succinate in the cytoplasm. fumarate reductase (EC 1.3.99.1), no gene assigned.
- Fumarate + H2O ⇌ L-malate in the cytoplasm. Fumarase (EC 4.2.1.2), encoded by 570508.6.1355_36.peg.

Genes: HPP12_RS03990, 570508.6.206_25.peg, 570508.6.1355_36.peg, 570508.6.26_7.peg, WP_000061455.1, HPP12_RS00465, HPP12_RS04310, 570508.6.25.peg, HPP12_RS00995, HPP12_RS00990, WP_000705956.1